Starch and sucrose metabolism in Gardnerella vaginalis
Subsystem of 2702.176 (emmamglass/bacterialvaginosis_interactions), a genome-scale metabolic model of Gardnerella vaginalis. It holds 13 reactions and 16 genes.
The model file names no subsystems; reactions are grouped by the subsystem or pathway that their identifiers have in BiGG, VMH, KEGG or MetaCyc, so a group may be only a fragment of its pathway.
The model names genes by KEGG entries, such as ppac:PAP_09225. These are probably homologs, not this organism's own genes.

1. 1,4-alpha-D-Glucan:orthophosphate alpha-D-glucosyltransferase (rxn31426_c), EC 2.4.1.1
   Glucose-1-phosphate + Amylose <-> Phosphate + Starch  (cytosol)
   Genes: ppac:PAP_09225 or gvg:HMPREF0421_21288 or gvg:HMPREF0421_20237 or gvg:HMPREF0421_21227 or gvh:HMPREF9231_0024 or gvh:HMPREF9231_1311

2. beta-D-Glucose 1-phosphate 1,6-phosphomutase (rxn01967_c), EC 5.4.2.6
   beta-D-Glucose 1-phosphate <-> beta-D-Glucose 6-phosphate  (cytosol)
   Genes: gvg:HMPREF0421_21248 or aarg:Aargi30884_05980

3. Isomaltose 6-alpha-D-glucanohydrolase (rxn15233_c), EC 3.2.1.10
   Brachiose + H2O <-> beta-D-Glucose + ALPHA-D-GLUCOSE  (cytosol)
   Genes: gvg:HMPREF0421_20204

4. Cellobiose Glucohydrolase (rxn33580_c), EC 3.2.1.21
   CELB + H2O <-> 2 beta-D-Glucose  (cytosol)
   Genes: noa:BKM31_32915 or now:GBF35_11770

5. 1,4-beta-D-Glucan glucohydrolase (rxn15522_c), EC 3.2.1.74
   H2O + Cellohexaose <-> Cellopentaose + beta-D-Glucose  (cytosol)

6. 1,4-beta-D-Glucan glucohydrolase (rxn02696_c), EC 3.2.1.74
   Cellopentaose + H2O <-> D-Glucose + Cellotetraose  (cytosol)

7. D-Glucoside glucohydrolase (rxn06403_c), EC 3.2.1.21
   D-Glucoside + H2O <-> ROH + D-Glucose  (cytosol)
   Genes: noa:BKM31_32915 or now:GBF35_11770

8. Maltose:phosphate 1-beta-D-glucosyltransferase (rxn15222_c), EC 2.4.1.8
   beta-D-Glucose 1-phosphate + ALPHA-D-GLUCOSE -> Maltose + Phosphate  (cytosol)
   Genes: cale:FDN13_04460

9. Maltose alpha-D-glucosylmutase (rxn15226_c), EC 5.4.99.16
   Maltose <-> TRHL  (cytosol)
   Genes: gvg:HMPREF0421_20243

10. maltose glucohydrolase (rxn32595_c), EC 3.2.1.20
   H2O + Maltose <-> 2 ALPHA-D-GLUCOSE  (cytosol)
   Genes: bfr:BF1397 or ane:AN27039_2097

11. R06088 (rxn28256_c), EC 3.2.1.20, 3.2.1.26, 3.2.1.48
   H2O + Sucrose <-> ALPHA-D-GLUCOSE + FRUCTOSE  (cytosol)
   Genes: bfr:BF1397 or ane:AN27039_2097

12. 1,4-beta-D-Glucan glucohydrolase (rxn15521_c), EC 3.2.1.74
   Celloheptaose + H2O <-> Cellohexaose + ALPHA-D-GLUCOSE  (cytosol)

13. Hexokinase (rxn38344_c), EC 2.7.1.1, 2.7.1.4
   FRUCTOSE + ATP <-> ADP + H+ + 6-O-phosphonato-beta-D-fructofuranose  (cytosol)
   Genes: gvh:HMPREF9231_0350